Glycerophospholipid metabolism in Staphylococcus epidermidis NIHLM018 (part 2 of 2)
Subsystem of AGORA2 Staphylococcus epidermidis NIHLM018, a genome-scale metabolic model of Staphylococcus epidermidis NIHLM018, version 2.01. It holds 176 reactions and 66 genes.

- 1-isohexadecanoyl-sn-glycerol 3-phosphate (14-methyl-pentadecanoyl, iso-C16) + fa6coa,Iso-C16:0 CoA Isohexadecanoyl-CoA → CoA + H+ + 1,2-diisohexadecanoyl-sn-glycerol 3-phosphate (14-methyl-pentadecanoyl, iso-C16) in the cytosol. isohexadecanoyl-1-acylglycerol-3-phosphate O-acyltransferase (EC 2.3.1.51), encoded by HMPREF9979_RS08575 or EQW00_RS05675 [WP_001830872.1].
- CTP + H+ + 1,2-diisohexadecanoyl-sn-glycerol 3-phosphate (14-methyl-pentadecanoyl, iso-C16) → CDP-1,2-diisohexadecanoylglycerol (14-methyl-pentadecanoyl, iso-C16) + Diphosphate in the cytosol. isohexadecanoyl-phosphatidate cytidylyltransferase (EC 2.7.7.41), encoded by HMPREF9979_RS07265 or EQW00_RS07940 [WP_001829499.1].
- CDP-1,2-diisohexadecanoylglycerol (14-methyl-pentadecanoyl, iso-C16) + Glycerol 3-phosphate → CMP + H+ + Phosphatidylglycerophosphate (14-methylpentadecanoyl, iso-C16) in the cytosol. isohexadecanoyl-CDPdiacylglycerolsn-glycerol-3-phosphate 3-phosphatidyltransferase (EC 2.7.8.5), encoded by HMPREF9979_RS07375 or WP_002439546.1.
- Glycerol 3-phosphate + fa11coa, Iso-C17:0 CoA Isoheptadecanoyl-CoA → 1-isoheptadecanoyl-sn-glycerol 3-phosphate (15-methyl-hexadecanoyl, iso-C17) + CoA in the cytosol. isoheptadecanoyl-glycerol-3-phosphate O-acyltransferase (EC 2.3.1.15), encoded by WP_001831258.1 or (HMPREF9979_RS09390 and HMPREF9979_RS07110).
- 1-isoheptadecanoyl-sn-glycerol 3-phosphate (15-methyl-hexadecanoyl, iso-C17) + fa11coa, Iso-C17:0 CoA Isoheptadecanoyl-CoA → CoA + 1,2-diisoheptadecanoyl-sn-glycerol 3-phosphate (15-methyl-hexadecanoyl, iso-C17) in the cytosol. isoheptadecanoyl-1-acylglycerol-3-phosphate O-acyltransferase (EC 2.3.1.51), encoded by EQW00_RS05675 [WP_001830872.1] or HMPREF9979_RS08575.
- CTP + H+ + 1,2-diisoheptadecanoyl-sn-glycerol 3-phosphate (15-methyl-hexadecanoyl, iso-C17) → CDP-1,2-diisoheptadecanoylglycerol (15-methyl-hexadecanoyl, iso-C17) + Diphosphate in the cytosol. isoheptadecanoyl-phosphatidate cytidylyltransferase (EC 2.7.7.41), encoded by EQW00_RS07940 [WP_001829499.1] or HMPREF9979_RS07265.
- CDP-1,2-diisoheptadecanoylglycerol (15-methyl-hexadecanoyl, iso-C17) + Glycerol 3-phosphate → CMP + H+ + Phosphatidylglycerophosphate (15-methyl-hexadecanoyl, iso-C17) in the cytosol. isoheptadecanoyl-CDPdiacylglycerolsn-glycerol-3-phosphate 3-phosphatidyltransferase (EC 2.7.8.5), encoded by WP_002439546.1 or HMPREF9979_RS07375.
- H2O + Phosphatidylglycerophosphate (15-methyl-hexadecanoyl, iso-C17) → Phosphatidylglycerol (15-methyl-hexadecanoyl, iso-C17) + phosphate in the cytosol. isoheptadecanoyl-Phosphatidylglycerophosphate phosphohydrolase (EC 3.1.3.27), no gene assigned.
- CDP-1,2-diisoheptadecanoylglycerol (15-methyl-hexadecanoyl, iso-C17) + L-serine → CMP + H+ + Phosphatidylserine (15-methyl-hexadecanoyl, iso-C17) in the cytosol. isoheptadecanoyl-CDPdiacylglycerol-serine O-phosphatidyltransferase (EC 2.7.8.8), no gene assigned.
- H+ + Phosphatidylserine (15-methyl-hexadecanoyl, iso-C17) → CO2 + Phosphatidylethanolamine (15-methyl-hexadecanoyl, iso-C17) in the cytosol. isoheptadecanoyl-phosphatidylserine decarboxylase (EC 4.1.1.65), no gene assigned.
- H2O + 1,2-diisoheptadecanoyl-sn-glycerol 3-phosphate (15-methyl-hexadecanoyl, iso-C17) → 1,2-Diisoheptadecanoyl-sn-glycerol + phosphate in the cytosol. isoheptadecanoyl-phosphatidic acid phosphatase (EC 3.1.3.4), no gene assigned.
- 1,2-Diisoheptadecanoyl-sn-glycerol + ATP → ADP + H+ + 1,2-diisoheptadecanoyl-sn-glycerol 3-phosphate (15-methyl-hexadecanoyl, iso-C17) in the cytosol. isoheptadecanoyl-Diacylglycerol kinase (EC 2.7.1.107), encoded by WP_002440082.1 or WP_001830377.1 or HMPREF9979_RS08740.
- CTP + Glycerol 3-phosphate + H+ → CDPglycerol + Diphosphate in the cytosol. glycerol-3-phosphate cytidylyltransferase (EC 2.7.7.39), encoded by tagD [WP_001833002.1] or HMPREF9979_RS09985.
- Glycerol 3-phosphate + NAD+ ⇌ Dihydroxyacetone phosphate + H+ + NADH in the cytosol. Glycerol-3-Phosphate Dehydrogenase (NAD) (EC 1.1.1.94), encoded by HMPREF9979_RS09180 or HMPREF9979_RS09180.
- Dihydroxyacetone phosphate + H2O → glycerone + phosphate in the cytosol. Alkaline Phosphatase (EC 3.1.3.1), encoded by uptA [WP_001831584.1] or HMPREF9979_RS06400 or WP_002437984.1.
- Glycerol 3-phosphate + NADP+ → Dihydroxyacetone phosphate + H+ + NADPH in the cytosol. glycerol-3-phosphate dehydrogenase (NADP) (EC 1.1.1.94), encoded by HMPREF9979_RS09180 or HMPREF9979_RS09180.
- Glycerol 3-phosphate + Ubiquinone-8 → Dihydroxyacetone phosphate + Ubiquinol-8 in the cytosol. glycerol-3-phosphate dehydrogenase (ubiquinone-8) (EC 1.1.99.5), encoded by WP_002439581.1 or HMPREF9979_RS07460.
- Glycerol 3-phosphate + Menaquinone 8 → Dihydroxyacetone phosphate + Menaquinol 8 in the cytosol. glycerol-3-phosphate dehydrogenase (menaquinone-8) (EC 1.1.99.5), encoded by WP_002439581.1 or HMPREF9979_RS07460.
- 2-Demethylmenaquinone 8 + Glycerol 3-phosphate → 2-Demethylmenaquinol 8 + Dihydroxyacetone phosphate in the cytosol. glycerol-3-phosphate dehydrogenase (demethylmenaquinone-8) (EC 1.1.99.5), encoded by HMPREF9979_RS07460 or WP_002439581.1.
- FAD + Glycerol 3-phosphate → Dihydroxyacetone phosphate + FADH2 in the cytosol. glycerol 3 phosphate dehydrogenase FAD irreversible, encoded by WP_002439581.1 or HMPREF9979_RS07460.
- CDP-1,2-dioctadecanoylglycerol + L-serine → CMP + H+ + phosphatidylserine (dioctadecanoyl, n-C18:0) in the cytosol. Phosphatidylserine syntase (n-C18:0) (EC 2.7.8.8), no gene assigned.
- H+ + phosphatidylserine (dioctadecanoyl, n-C18:0) → CO2 + phosphatidylethanolamine (dioctadecanoyl, n-C18:0) in the cytosol. Phosphatidylserine decarboxylase (n-C18:0) (EC 4.1.1.65), no gene assigned.
- 1,2-Dianteisopentadecanoyl-sn-glycerol + UDPglucose ⇌ H+ + Monoglucosyl-1,2 dianteisopentadecanoylglycerol + UDP in the cytosol. anteisopentadecanoyl-UDP-glucosyltransferase (monoglucosyl), encoded by HMPREF9979_RS11570.
- Monoglucosyl-1,2 dianteisopentadecanoylglycerol + UDPglucose ⇌ Diglucosyl-1,2 dianteisopentadecanoylglycerol + H+ + UDP in the cytosol. anteisopentadecanoyl-UDP-glucosyltransferase (diglucosyl), encoded by HMPREF9979_RS11570.
- N-Acyl-L-amino acid + H2O ⇌ R total + H+ + L-2-Amino acid in the cytosol. N-Acyl-L-amino-acid amidohydrolase, encoded by WP_002485521.1 or WP_002501869.1.
- D-Galactosyldiacylglycerol + 2 H2O ⇌ Galactosylglycerol + 2 R total + 2 H+ in the cytosol. 1,2-Diacyl-3-beta-D-galactosyl-sn-glycerol acylhydrolase, encoded by HMPREF9979_RS05115 or lip [WP_001832578.1] or HMPREF9979_RS05280.
- Acetyl-CoA + H2O + 2,3,4,5-Tetrahydrodipicolinate ⇌ N Acetyl L 2 amino 6 oxopimelate + CoA in the cytosol. apolipoprotein N acyl transferase (EC 2.3.1.-), encoded by 979215.3.430.peg.
- ATP + CoA + Pimelate → AMP + Pimeloyl-CoA + Diphosphate in the cytosol. 6-carboxyhexanoate-CoA ligase (EC 6.2.1.14), no gene assigned.
- CTP + D-Fructose 6-phosphate ⇌ CDP + D-Fructose 1,6-bisphosphate + H+ in the cytosol. CTP:D-fructose-6-phosphate 1-phosphotransferase, encoded by EQW00_RS11005 [WP_001832278.1] or HMPREF9979_RS02550 or HMPREF9979_RS02555.
- 1,2-Diacyl-sn-glycerol (didodecanoyl, n-C12:0) + ATP → ADP + H+ + 1,2-didodecanoyl-sn-glycerol 3-phosphate in the cytosol. diacylglycerol kinase (n-C12:0) (EC 2.7.1.107), encoded by WP_002440082.1 or WP_001830377.1 or HMPREF9979_RS08740.
- 1,2-Diacyl-sn-glycerol (ditetradecanoyl, n-C14:0) + ATP → ADP + H+ + 1,2-ditetradecanoyl-sn-glycerol 3-phosphate in the cytosol. diacylglycerol kinase (n-C14:0) (EC 2.7.1.107), encoded by HMPREF9979_RS08740 or WP_002440082.1 or WP_001830377.1.
- 1,2-Diacyl-sn-glycerol (ditetradec-7-enoyl, n-C14:1) + ATP → ADP + H+ + 1,2-ditetradec-7-enoyl-sn-glycerol 3-phosphate in the cytosol. diacylglycerol kinase (n-C14:1) (EC 2.7.1.107), encoded by WP_001830377.1 or WP_002440082.1 or HMPREF9979_RS08740.
- 1,2-Diacyl-sn-glycerol (dihexadecanoyl, n-C16:0) + ATP → ADP + H+ + 1,2-dihexadecanoyl-sn-glycerol 3-phosphate in the cytosol. diacylglycerol kinase (n-C16:0) (EC 2.7.1.107), encoded by WP_001830377.1 or WP_002440082.1 or HMPREF9979_RS08740.
- 1,2-Diacyl-sn-glycerol (dihexadec-9-enoyl, n-C16:1) + ATP → ADP + H+ + 1,2-dihexadec-9-enoyl-sn-glycerol 3-phosphate in the cytosol. diacylglycerol kinase (n-C16:1) (EC 2.7.1.107), encoded by WP_001830377.1 or WP_002440082.1 or HMPREF9979_RS08740.
- 1,2-Diacyl-sn-glycerol (dioctadec-11-enoyl, n-C18:1) + ATP → ADP + H+ + 1,2-dioctadec-11-enoyl-sn-glycerol 3-phosphate in the cytosol. diacylglycerol kinase (n-C18:1) (EC 2.7.1.107), encoded by HMPREF9979_RS08740 or WP_002440082.1 or WP_001830377.1.
- (2-Aminoethyl)phosphonate + CTP + H+ → CMP-2-aminoethylphosphonate + Diphosphate in the cytosol. Ethanolamine-Phosphate Cytidylyltransferase (EC 2.7.7.14), encoded by HMPREF9979_RS05630.
- sn-Glycero-3-phosphocholine + H2O → Choline + Glycerol 3-phosphate + H+ in the cytosol. Glycerophosphodiester Phosphodiesterase (Glycerophosphocholine) (EC 3.1.4.2, 3.1.4.46), encoded by (HMPREF9979_RS06185 or EQW00_RS05705 [WP_001832720.1] or HMPREF9979_RS10355 or EQW00_RS08535 [WP_001830132.1] or WP_002439066.1) or HMPREF9979_RS01630.
- Choline + NADP+ ⇌ betaine aldehyde + H+ + NADPH in the cytosol. Choline dehydrogenase (NADP), encoded by HMPREF9979_RS10160 or WP_001832329.1 or HMPREF9979_RS10740.
- ATP + Choline → ADP + choline phosphate(1-) + H+ in the cytosol. Choline Kinase (EC 2.7.1.32), encoded by mvk [WP_001832069.1] or HMPREF9979_RS10230.
- cholesterol + Phosphatidylcholine → lysophosphatidylcholine + cholesterol ester in the cytosol. Phosphatidylcholine:Sterol O-Acyltransferase (EC 2.3.1.43), encoded by HMPREF9979_RS05560 or WP_002500517.1.
- 2-Acyl-Sn-Glycero-3-Phosphocholine ⇌ lysophosphatidylcholine in the cytosol. Lysolecithin 2,3-acylmutase, encoded by HMPREF9979_RS08345 or glmM [WP_002457133.1] or HMPREF9979_RS03075.
- 1-(1-Alkenyl)-Sn-Glycero-3-Phosphoethanolamine + H2O → 1-(1-Alkenyl)-Sn-Glycerol + O-phosphonatoethanaminium(1-) + H+ in the cytosol. Lysoplasmalogen Ethanolamine Phosphohydrolase (EC 3.1.4.38), encoded by WP_010959371.1.
- CTP + O-phosphonatoethanaminium(1-) + H+ → CDP-ethanolamine(1-) + Diphosphate in the cytosol. Phosphoethanolamine Cytidyltransferase (EC 2.7.7.14), encoded by HMPREF9979_RS05630.
- 1-alkyl 2-acylglycerol + CDP-ethanolamine(1-) + H+ → 1-alkyl 2-acylglycerol 3-phosphoethanolamine + CMP + H2O in the cytosol. Alkyl Acylglycerol Phosphoethanolamine Transferase, encoded by mraY [WP_001830122.1] or HMPREF9979_RS06880.
- S-Adenosyl-L-methionine + O-phosphonatoethanaminium(1-) ⇌ N-methylethanolaminium phosphate(1-) + S-Adenosyl-L-homocysteine + H+ in the cytosol. S-Adenosyl-L-Methionine:Ethanolamine-Phosphate N-Methyltransferase (EC 2.1.1.103), encoded by cobA [WP_002438313.1].
- N-methylethanolaminium phosphate(1-) + CTP + H+ ⇌ CDP-N-methylethanolamine + Diphosphate in the cytosol. CTP:N-methylethanolamine-phosphate cytidylyltransferase, encoded by HMPREF9979_RS02520 or EQW00_RS11040 [WP_001832311.1].
- 1,2-Dianteisopentadecanoyl-sn-glycerol + ATP → ADP + H+ + 1,2-dianteisopentadecanoyl-sn-glycerol 3-phosphate (12-methyl-tetradecanoyl, anteiso-C15) in the cytosol. anteisopentadecanoyl-Diacylglycerol kinase (EC 2.7.1.107), encoded by WP_002440082.1 or WP_001830377.1 or HMPREF9979_RS08740.
- 1,2-Diisohexadecanoyl-sn-glycerol + ATP → ADP + H+ + 1,2-diisohexadecanoyl-sn-glycerol 3-phosphate (14-methyl-pentadecanoyl, iso-C16) in the cytosol. isohexadecanoyl-Diacylglycerol kinase (EC 2.7.1.107), encoded by HMPREF9979_RS08740 or WP_001830377.1 or WP_002440082.1.
- 1,2-Diisopentadecanoyl-sn-glycerol + ATP → ADP + H+ + 1,2-diisopentadecanoyl-sn-glycerol 3-phosphate (13-methyl-tetradecanoyl, iso-C15) in the cytosol. isopentadecanoyl-Diacylglycerol kinase (EC 2.7.1.107), encoded by HMPREF9979_RS08740 or WP_002440082.1 or WP_001830377.1.
- 1,2-Diisotetradecanoyl-sn-glycerol + ATP → ADP + H+ + 1,2-diisotetradecanoyl-sn-glycerol 3-phosphate (12-methyl-tridecanoyl, iso-C14) in the cytosol. isotetradecanoyl-Diacylglycerol kinase (EC 2.7.1.107), encoded by WP_002440082.1 or WP_001830377.1 or HMPREF9979_RS08740.
- 1-Acyl-sn-glycero-3-phosphoethanolamine (n-C12:0) + H2O → laurate + sn-Glycero-3-phosphoethanolamine + H+ in the cytosol. Lysophospholipase L1 (2-acylglycerophosphoethanolamine, n-C12:0) (EC 3.1.1.5), encoded by HMPREF9979_RS07465 or EQW00_RS07735 [WP_002456557.1] or EQW00_RS05520 [WP_001830886.1] or HMPREF9979_RS03605.
- sn-Glycero-3-phosphoethanolamine + H2O → Ethanolamine + Glycerol 3-phosphate + H+ in the cytosol. Glycerophosphodiester phosphodiesterase (Glycerophosphoethanolamine) (EC 3.1.4.46), encoded by (EQW00_RS08535 [WP_001830132.1] or WP_002439066.1 or HMPREF9979_RS06185 or HMPREF9979_RS10355 or EQW00_RS05705 [WP_001832720.1]) or HMPREF9979_RS01630.
- 1-Acyl-sn-glycero-3-phosphoethanolamine (n-C14:0) + H2O → sn-Glycero-3-phosphoethanolamine + H+ + tetradecanoate (n-C14:0) in the cytosol. Lysophospholipase L1 (2-acylglycerophosphoethanolamine, n-C14:0) (EC 3.1.1.5), encoded by HMPREF9979_RS07465 or EQW00_RS07735 [WP_002456557.1] or EQW00_RS05520 [WP_001830886.1] or HMPREF9979_RS03605.
- 1-Acyl-sn-glycero-3-phosphoethanolamine (n-C14:1) + H2O → sn-Glycero-3-phosphoethanolamine + H+ + tetradecenoate (n-C14:1) in the cytosol. Lysophospholipase L1 (2-acylglycerophosphoethanolamine, n-C14:1) (EC 3.1.1.5), encoded by EQW00_RS07735 [WP_002456557.1] or HMPREF9979_RS07465 or HMPREF9979_RS03605 or EQW00_RS05520 [WP_001830886.1].
- 1-Acyl-sn-glycero-3-phosphoethanolamine (n-C16:0) + H2O → sn-Glycero-3-phosphoethanolamine + H+ + Hexadecanoate (n-C16:0) in the cytosol. Lysophospholipase L1 (2-acylglycerophosphoethanolamine, n-C16:0) (EC 3.1.1.5), encoded by HMPREF9979_RS07465 or EQW00_RS07735 [WP_002456557.1] or EQW00_RS05520 [WP_001830886.1] or HMPREF9979_RS03605.
- 1-Acyl-sn-glycero-3-phosphoethanolamine (n-C16:1) + H2O → sn-Glycero-3-phosphoethanolamine + H+ + Hexadecenoate (n-C16:1) in the cytosol. Lysophospholipase L1 (2-acylglycerophosphoethanolamine, n-C16:1) (EC 3.1.1.5), encoded by HMPREF9979_RS03605 or EQW00_RS05520 [WP_001830886.1] or EQW00_RS07735 [WP_002456557.1] or HMPREF9979_RS07465.
- 1-Acyl-sn-glycero-3-phosphoethanolamine (n-C18:0) + H2O → sn-Glycero-3-phosphoethanolamine + H+ + octadecanoate (n-C18:0) in the cytosol. Lysophospholipase L1 (2-acylglycerophosphoethanolamine, n-C18:0) (EC 3.1.1.5), encoded by HMPREF9979_RS03605 or EQW00_RS05520 [WP_001830886.1] or EQW00_RS07735 [WP_002456557.1] or HMPREF9979_RS07465.
- 1-Acyl-sn-glycero-3-phosphoethanolamine (n-C18:1) + H2O → sn-Glycero-3-phosphoethanolamine + H+ + octadecenoate (n-C18:1) in the cytosol. Lysophospholipase L1 (2-acylglycerophosphoethanolamine, n-C18:1) (EC 3.1.1.5), encoded by EQW00_RS05520 [WP_001830886.1] or HMPREF9979_RS03605 or HMPREF9979_RS07465 or EQW00_RS07735 [WP_002456557.1].
- 1-Acyl-sn-glycero-3-phosphoglycerol (n-C12:0) + H2O → laurate + Glycerophosphoglycerol + H+ in the cytosol. Lysophospholipase L1 (2-acylglycerophosphoglycerol, n-C12:0) (EC 3.1.1.5), encoded by HMPREF9979_RS03605 or EQW00_RS05520 [WP_001830886.1] or EQW00_RS07735 [WP_002456557.1] or HMPREF9979_RS07465.
- Glycerophosphoglycerol + H2O → Glycerol 3-phosphate + Glycerol + H+ in the cytosol. Glycerophosphodiester phosphodiesterase (Glycerophosphoglycerol) (EC 3.1.4.46), encoded by (EQW00_RS05705 [WP_001832720.1] or HMPREF9979_RS10355 or HMPREF9979_RS06185 or EQW00_RS08535 [WP_001830132.1] or WP_002439066.1) or HMPREF9979_RS01630.
- 1-Acyl-sn-glycero-3-phosphoglycerol (n-C14:0) + H2O → Glycerophosphoglycerol + H+ + tetradecanoate (n-C14:0) in the cytosol. Lysophospholipase L1 (2-acylglycerophosphoglycerol, n-C14:0) (EC 3.1.1.5), encoded by HMPREF9979_RS07465 or EQW00_RS07735 [WP_002456557.1] or EQW00_RS05520 [WP_001830886.1] or HMPREF9979_RS03605.
- 1-Acyl-sn-glycero-3-phosphoglycerol (n-C14:1) + H2O → Glycerophosphoglycerol + H+ + tetradecenoate (n-C14:1) in the cytosol. Lysophospholipase L1 (2-acylglycerophosphoglycerol, n-C14:1) (EC 3.1.1.5), encoded by HMPREF9979_RS07465 or EQW00_RS07735 [WP_002456557.1] or EQW00_RS05520 [WP_001830886.1] or HMPREF9979_RS03605.
- 1-Acyl-sn-glycero-3-phosphoglycerol (n-C16:0) + H2O → Glycerophosphoglycerol + H+ + Hexadecanoate (n-C16:0) in the cytosol. Lysophospholipase L1 (2-acylglycerophosphoglycerol, n-C16:0) (EC 3.1.1.5), encoded by HMPREF9979_RS07465 or EQW00_RS07735 [WP_002456557.1] or EQW00_RS05520 [WP_001830886.1] or HMPREF9979_RS03605.
- 1-Acyl-sn-glycero-3-phosphoglycerol (n-C16:1) + H2O → Glycerophosphoglycerol + H+ + Hexadecenoate (n-C16:1) in the cytosol. Lysophospholipase L1 (2-acylglycerophosphoglycerol, n-C16:1) (EC 3.1.1.5), encoded by EQW00_RS07735 [WP_002456557.1] or HMPREF9979_RS07465 or HMPREF9979_RS03605 or EQW00_RS05520 [WP_001830886.1].
- 1-Acyl-sn-glycero-3-phosphoglycerol (n-C18:0) + H2O → Glycerophosphoglycerol + H+ + octadecanoate (n-C18:0) in the cytosol. Lysophospholipase L1 (2-acylglycerophosphoglycerol, n-C18:0) (EC 3.1.1.5), encoded by EQW00_RS05520 [WP_001830886.1] or HMPREF9979_RS03605 or HMPREF9979_RS07465 or EQW00_RS07735 [WP_002456557.1].
- 1-Acyl-sn-glycero-3-phosphoglycerol (n-C18:1) + H2O → Glycerophosphoglycerol + H+ + octadecenoate (n-C18:1) in the cytosol. Lysophospholipase L1 (2-acylglycerophosphoglycerol, n-C18:1) (EC 3.1.1.5), encoded by EQW00_RS07735 [WP_002456557.1] or HMPREF9979_RS07465 or HMPREF9979_RS03605 or EQW00_RS05520 [WP_001830886.1].
- 2-dodecanoyl-sn-glycerol 3-phosphate + H2O → laurate + Glycerol 3-phosphate + 2 H+ in the cytosol. Lysophospholipase L2 (2-acylglycerophosphotidate, n-C12:0) (EC 3.1.1.5), encoded by HMPREF9979_RS07465 or EQW00_RS07735 [WP_002456557.1] or EQW00_RS05520 [WP_001830886.1] or HMPREF9979_RS03605.
- 2-tetradecanoyl-sn-glycerol 3-phosphate + H2O → Glycerol 3-phosphate + 2 H+ + tetradecanoate (n-C14:0) in the cytosol. Lysophospholipase L2 (2-acylglycerophosphotidate, n-C14:0) (EC 3.1.1.5), encoded by EQW00_RS07735 [WP_002456557.1] or HMPREF9979_RS07465 or HMPREF9979_RS03605 or EQW00_RS05520 [WP_001830886.1].
- 2-tetradec-7-enoyl-sn-glycerol 3-phosphate + H2O → Glycerol 3-phosphate + 2 H+ + tetradecenoate (n-C14:1) in the cytosol. Lysophospholipase L2 (2-acylglycerophosphotidate, n-C14:1) (EC 3.1.1.5), encoded by EQW00_RS07735 [WP_002456557.1] or HMPREF9979_RS07465 or HMPREF9979_RS03605 or EQW00_RS05520 [WP_001830886.1].
- 2-hexadecanoyl-sn-glycerol 3-phosphate + H2O → Glycerol 3-phosphate + 2 H+ + Hexadecanoate (n-C16:0) in the cytosol. Lysophospholipase L2 (2-acylglycerophosphotidate, n-C16:0) (EC 3.1.1.5), encoded by HMPREF9979_RS07465 or EQW00_RS07735 [WP_002456557.1] or EQW00_RS05520 [WP_001830886.1] or HMPREF9979_RS03605.
- 2-hexadec-9-enoyl-sn-glycerol 3-phosphate + H2O → Glycerol 3-phosphate + 2 H+ + Hexadecenoate (n-C16:1) in the cytosol. Lysophospholipase L2 (2-acylglycerophosphotidate, n-C16:1) (EC 3.1.1.5), encoded by HMPREF9979_RS03605 or EQW00_RS05520 [WP_001830886.1] or EQW00_RS07735 [WP_002456557.1] or HMPREF9979_RS07465.
- 2-octadecanoyl-sn-glycerol 3-phosphate + H2O → Glycerol 3-phosphate + 2 H+ + octadecanoate (n-C18:0) in the cytosol. Lysophospholipase L2 (2-acylglycerophosphotidate, n-C18:0) (EC 3.1.1.5), encoded by EQW00_RS07735 [WP_002456557.1] or HMPREF9979_RS07465 or HMPREF9979_RS03605 or EQW00_RS05520 [WP_001830886.1].
- 2-octadec-11-enoyl-sn-glycerol 3-phosphate + H2O → Glycerol 3-phosphate + 2 H+ + octadecenoate (n-C18:1) in the cytosol. Lysophospholipase L2 (2-acylglycerophosphotidate, n-C18:1) (EC 3.1.1.5), encoded by HMPREF9979_RS07465 or EQW00_RS07735 [WP_002456557.1] or EQW00_RS05520 [WP_001830886.1] or HMPREF9979_RS03605.
- 2-Acyl-sn-glycero-3-phosphoethanolamine (n-C12:0) + H2O → laurate + sn-Glycero-3-phosphoethanolamine + H+ in the cytosol. Lysophospholipase L2 (2-acylglycerophosphoethanolamine, n-C12:0) (EC 3.1.1.5), encoded by HMPREF9979_RS07465 or EQW00_RS07735 [WP_002456557.1] or EQW00_RS05520 [WP_001830886.1] or HMPREF9979_RS03605.
- 2-Acyl-sn-glycero-3-phosphoethanolamine (n-C14:0) + H2O → sn-Glycero-3-phosphoethanolamine + H+ + tetradecanoate (n-C14:0) in the cytosol. Lysophospholipase L2 (2-acylglycerophosphoethanolamine, n-C14:0) (EC 3.1.1.5), encoded by HMPREF9979_RS07465 or EQW00_RS07735 [WP_002456557.1] or EQW00_RS05520 [WP_001830886.1] or HMPREF9979_RS03605.
- 2-Acyl-sn-glycero-3-phosphoethanolamine (n-C14:1) + H2O → sn-Glycero-3-phosphoethanolamine + H+ + tetradecenoate (n-C14:1) in the cytosol. Lysophospholipase L2 (2-acylglycerophosphoethanolamine, n-C14:1) (EC 3.1.1.5), encoded by HMPREF9979_RS07465 or EQW00_RS07735 [WP_002456557.1] or EQW00_RS05520 [WP_001830886.1] or HMPREF9979_RS03605.
- 2-Acyl-sn-glycero-3-phosphoethanolamine (n-C16:0) + H2O → sn-Glycero-3-phosphoethanolamine + H+ + Hexadecanoate (n-C16:0) in the cytosol. Lysophospholipase L2 (2-acylglycerophosphoethanolamine, n-C16:0) (EC 3.1.1.5), encoded by EQW00_RS05520 [WP_001830886.1] or HMPREF9979_RS03605 or HMPREF9979_RS07465 or EQW00_RS07735 [WP_002456557.1].
- 2-Acyl-sn-glycero-3-phosphoethanolamine (n-C16:1) + H2O → sn-Glycero-3-phosphoethanolamine + H+ + Hexadecenoate (n-C16:1) in the cytosol. Lysophospholipase L2 (2-acylglycerophosphoethanolamine, n-C16:1) (EC 3.1.1.5), encoded by HMPREF9979_RS07465 or EQW00_RS07735 [WP_002456557.1] or EQW00_RS05520 [WP_001830886.1] or HMPREF9979_RS03605.
- 2-Acyl-sn-glycero-3-phosphoethanolamine (n-C18:0) + H2O → sn-Glycero-3-phosphoethanolamine + H+ + octadecanoate (n-C18:0) in the cytosol. Lysophospholipase L2 (2-acylglycerophosphoethanolamine, n-C18:0) (EC 3.1.1.5), encoded by EQW00_RS05520 [WP_001830886.1] or HMPREF9979_RS03605 or HMPREF9979_RS07465 or EQW00_RS07735 [WP_002456557.1].
- 2-Acyl-sn-glycero-3-phosphoethanolamine (n-C18:1) + H2O → sn-Glycero-3-phosphoethanolamine + H+ + octadecenoate (n-C18:1) in the cytosol. Lysophospholipase L2 (2-acylglycerophosphoethanolamine, n-C18:1) (EC 3.1.1.5), encoded by EQW00_RS07735 [WP_002456557.1] or HMPREF9979_RS07465 or HMPREF9979_RS03605 or EQW00_RS05520 [WP_001830886.1].
- 2-Acyl-sn-glycero-3-phosphoglycerol (n-C12:0) + H2O → laurate + Glycerophosphoglycerol + H+ in the cytosol. Lysophospholipase L2 (2-acylglycerophosphoglycerol, n-C12:0) (EC 3.1.1.5), encoded by EQW00_RS05520 [WP_001830886.1] or HMPREF9979_RS03605 or HMPREF9979_RS07465 or EQW00_RS07735 [WP_002456557.1].
- 2-Acyl-sn-glycero-3-phosphoglycerol (n-C14:0) + H2O → Glycerophosphoglycerol + H+ + tetradecanoate (n-C14:0) in the cytosol. Lysophospholipase L2 (2-acylglycerophosphoglycerol, n-C14:0) (EC 3.1.1.5), encoded by EQW00_RS05520 [WP_001830886.1] or HMPREF9979_RS03605 or HMPREF9979_RS07465 or EQW00_RS07735 [WP_002456557.1].
- 2-Acyl-sn-glycero-3-phosphoglycerol (n-C14:1) + H2O → Glycerophosphoglycerol + H+ + tetradecenoate (n-C14:1) in the cytosol. Lysophospholipase L2 (2-acylglycerophosphoglycerol, n-C14:1) (EC 3.1.1.5), encoded by HMPREF9979_RS07465 or EQW00_RS07735 [WP_002456557.1] or EQW00_RS05520 [WP_001830886.1] or HMPREF9979_RS03605.
- 2-Acyl-sn-glycero-3-phosphoglycerol (n-C16:0) + H2O → Glycerophosphoglycerol + H+ + Hexadecanoate (n-C16:0) in the cytosol. Lysophospholipase L2 (2-acylglycerophosphoglycerol, n-C16:0) (EC 3.1.1.5), encoded by EQW00_RS05520 [WP_001830886.1] or HMPREF9979_RS03605 or HMPREF9979_RS07465 or EQW00_RS07735 [WP_002456557.1].
- 2-Acyl-sn-glycero-3-phosphoglycerol (n-C16:1) + H2O → Glycerophosphoglycerol + H+ + Hexadecenoate (n-C16:1) in the cytosol. Lysophospholipase L2 (2-acylglycerophosphoglycerol, n-C16:1) (EC 3.1.1.5), encoded by HMPREF9979_RS07465 or EQW00_RS07735 [WP_002456557.1] or EQW00_RS05520 [WP_001830886.1] or HMPREF9979_RS03605.
- 2-Acyl-sn-glycero-3-phosphoglycerol (n-C18:0) + H2O → Glycerophosphoglycerol + H+ + octadecanoate (n-C18:0) in the cytosol. Lysophospholipase L2 (2-acylglycerophosphoglycerol, n-C18:0) (EC 3.1.1.5), encoded by EQW00_RS07735 [WP_002456557.1] or HMPREF9979_RS07465 or HMPREF9979_RS03605 or EQW00_RS05520 [WP_001830886.1].
- 2-Acyl-sn-glycero-3-phosphoglycerol (n-C18:1) + H2O → Glycerophosphoglycerol + H+ + octadecenoate (n-C18:1) in the cytosol. Lysophospholipase L2 (2-acylglycerophosphoglycerol, n-C18:1) (EC 3.1.1.5), encoded by HMPREF9979_RS03605 or EQW00_RS05520 [WP_001830886.1] or EQW00_RS07735 [WP_002456557.1] or HMPREF9979_RS07465.